Microbial metabolism in diverse environments - Xanthomonas axonopodis Xac29-1 (part 2 of 2)
KEGG pathway xao01120
Organism: Xanthomonas axonopodis Xac29-1 (Prokaryotes > Bacteria > other Gammaproteobacteria > Xanthomonas)
The steps and any description are KEGG's general ones. This genome's genes are matched to them by orthology.
Only part of this genome's gene assignments is listed here.

Further reactions
- 3-Phospho-D-glycerate <=> 3-Phosphonooxypyruvate. 3-Phospho-D-glycerate + NAD+ <=> 3-Phosphonooxypyruvate + NADH + H+ (R01513, EC 1.1.1.95). Catalysed by D-3-phosphoglycerate dehydrogenase / 2-oxoglutarate reductase: XAC29_00115, XAC29_09285.
- D-Fructose 6-phosphate <=> D-Fructose 1,6-bisphosphate. Diphosphate + D-Fructose 6-phosphate <=> Orthophosphate + D-Fructose 1,6-bisphosphate (R00764, EC 2.7.1.90). Catalysed by ATP-dependent phosphofructokinase / diphosphate-dependent phosphofructokinase: XAC29_17505.
- D-Ribose 5-phosphate <=> 5-Phospho-alpha-D-ribose 1-diphosphate. ATP + D-Ribose 5-phosphate <=> AMP + 5-Phospho-alpha-D-ribose 1-diphosphate (R01049, EC 2.7.6.1). Catalysed by ribose-phosphate pyrophosphokinase: XAC29_04825.
- Hydrogen sulfide + O-Acetyl-L-serine <=> Acetate + L-Cysteine. O-Acetyl-L-serine + Hydrogen sulfide <=> L-Cysteine + Acetate (R00897, EC 2.5.1.47). Catalysed by cysteine synthase: XAC29_17025, XAC29_18475.
- L-Serine <=> 5,10-Methylenetetrahydromethanopterin. L-Serine + 5,6,7,8-Tetrahydromethanopterin <=> 5,10-Methylenetetrahydromethanopterin + Glycine + H2O (R09099, EC 2.1.2.1). Catalysed by glycine hydroxymethyltransferase: glyA.
- 2-Phospho-D-glycerate <=> 3-Phospho-D-glycerate (R01518, EC 5.4.2.11). Catalysed by 2,3-bisphosphoglycerate-dependent phosphoglycerate mutase: gpmA (XAC29_14655).
- alpha-D-Glucose 6-phosphate <=> beta-D-Fructose 6-phosphate (R02740, EC 5.3.1.9). Catalysed by glucose-6-phosphate isomerase: pgi.
- Homogentisate <=> 4-Maleylacetoacetate. Homogentisate + Oxygen <=> 4-Maleylacetoacetate (R02519, EC 1.13.11.5). Catalysed by homogentisate 1,2-dioxygenase: XAC29_02325.
- 4-Maleylacetoacetate <=> 4-Fumarylacetoacetate (R03181, EC 5.2.1.2). Catalysed by maleylacetoacetate isomerase: XAC29_18375.
- 3-Fumarylpyruvate <=> Fumarate + Pyruvate. 3-Fumarylpyruvate + H2O <=> Fumarate + Pyruvate (R01085, EC 3.7.1.20). Catalysed by fumarylpyruvate hydrolase: XAC29_16855.
- 3,4-Dihydroxybenzoate <=> 3-Carboxy-cis,cis-muconate. 3,4-Dihydroxybenzoate + Oxygen <=> 3-Carboxy-cis,cis-muconate (R01631, EC 1.13.11.3). Catalysed by protocatechuate 3,4-dioxygenase, alpha subunit: XAC29_01900; protocatechuate 3,4-dioxygenase, beta subunit: XAC29_01895.
- 4-Hydroxybenzoate <=> 3,4-Dihydroxybenzoate. 4-Hydroxybenzoate + Oxygen + NADPH + H+ <=> 3,4-Dihydroxybenzoate + NADP+ + H2O (R01298, EC 1.14.13.2). Catalysed by p-hydroxybenzoate 3-monooxygenase: XAC29_01840.
- Formaldehyde <=> S-(Hydroxymethyl)glutathione. Glutathione + Formaldehyde <=> S-(Hydroxymethyl)glutathione (R06982, EC 4.4.1.22). Catalysed by S-(hydroxymethyl)glutathione synthase: XAC29_03740.
- S-(Hydroxymethyl)glutathione <=> S-Formylglutathione. S-(Hydroxymethyl)glutathione + NAD+ <=> S-Formylglutathione + NADH + H+ (R06983, EC 1.1.1.284). Catalysed by S-(hydroxymethyl)glutathione dehydrogenase / alcohol dehydrogenase: XAC29_03310, XAC29_03735.
- S-Formylglutathione <=> Formate. S-Formylglutathione + H2O <=> Formate + Glutathione (R00527, EC 3.1.2.12). Catalysed by S-formylglutathione hydrolase: XAC29_03745.
- 3-Hydroxybenzaldehyde <=> 3-Hydroxybenzoate. 3-Hydroxybenzaldehyde + NAD+ + H2O <=> 3-Hydroxybenzoate + NADH + H+ (R07667, EC 1.2.1.28). Catalysed by benzaldehyde dehydrogenase (NAD): XAC29_01830.
- 4-Hydroxybenzaldehyde <=> 4-Hydroxybenzoate. 4-Hydroxybenzaldehyde + NAD+ + H2O <=> 4-Hydroxybenzoate + NADH + H+ (R01293, EC 1.2.1.28). Catalysed by benzaldehyde dehydrogenase (NAD): XAC29_01830.
- D-Gluconic acid <=> 6-Phospho-D-gluconate. ATP + D-Gluconic acid <=> ADP + 6-Phospho-D-gluconate (R01737, EC 2.7.1.12). Catalysed by gluconokinase: XAC29_21155.
- D-Gluconic acid <=> 2-Keto-D-gluconic acid. D-Gluconic acid + NADP+ <=> 2-Keto-D-gluconic acid + NADPH + H+ (R01739, EC 1.1.1.215). Catalysed by glyoxylate/hydroxypyruvate/2-ketogluconate reductase: XAC29_13890.
- 2-Dehydro-3-deoxy-D-gluconate <=> (4S)-4,6-Dihydroxy-2,5-dioxohexanoate. 2-Dehydro-3-deoxy-D-gluconate + NAD+ <=> (4S)-4,6-Dihydroxy-2,5-dioxohexanoate + NADH + H+ (R01542, EC 1.1.1.127). Catalysed by 2-dehydro-3-deoxy-D-gluconate 5-dehydrogenase: XAC29_00865.
- L-Aspartate 4-semialdehyde <=> (2S,4S)-4-Hydroxy-2,3,4,5-tetrahydrodipicolinate. L-Aspartate 4-semialdehyde + Pyruvate <=> (2S,4S)-4-Hydroxy-2,3,4,5-tetrahydrodipicolinate + H2O (R10147, EC 4.3.3.7). Catalysed by 4-hydroxy-tetrahydrodipicolinate synthase: XAC29_08850.
- 3-Hydroxypimeloyl-CoA <=> 3-Oxopimeloyl-CoA. 3-Hydroxypimeloyl-CoA + NAD+ <=> 3-Oxopimeloyl-CoA + NADH + H+ (R05305, EC 1.1.1.35). Catalysed by 3-hydroxyacyl-CoA dehydrogenase / enoyl-CoA hydratase / 3-hydroxybutyryl-CoA epimerase: XAC29_06645; 3-hydroxyacyl-CoA dehydrogenase: XAC29_10195.
- 3-Oxopimeloyl-CoA <=> Glutaryl-CoA. 3-Oxopimeloyl-CoA + CoA <=> Glutaryl-CoA + Acetyl-CoA (R05586, EC 2.3.1.16). Catalysed by acetyl-CoA acyltransferase: XAC29_10190.
- Xanthine <=> Urate. Xanthine + NAD+ + H2O <=> Urate + NADH + H+ (R02103, EC 1.17.1.4). Catalysed by xanthine dehydrogenase YagR molybdenum-binding subunit: XAC29_05960, XAC29_14745; xanthine dehydrogenase YagS FAD-binding subunit: XAC29_05965, XAC29_14750; xanthine dehydrogenase YagT iron-sulfur-binding subunit: XAC29_05970, XAC29_14755.
- 5-Hydroxyisourate <=> 5-Hydroxy-2-oxo-4-ureido-2,5-dihydro-1H-imidazole-5-carboxylate. 5-Hydroxyisourate + H2O <=> 5-Hydroxy-2-oxo-4-ureido-2,5-dihydro-1H-imidazole-5-carboxylate (R06601, EC 3.5.2.17). Catalysed by 5-hydroxyisourate hydrolase: XAC29_01515.
- (S)-Allantoin <=> Allantoate. (S)-Allantoin + H2O <=> Allantoate (R02425, EC 3.5.2.5). Catalysed by allantoinase: XAC29_01535.
- Ammonia <=> L-Glutamine. ATP + L-Glutamate + Ammonia <=> ADP + Orthophosphate + L-Glutamine (R00253, EC 6.3.1.2). Catalysed by glutamine synthetase: XAC29_01055, XAC29_12570, XAC29_12580.
- Allantoate <=> (S)-Ureidoglycine. Allantoate + H2O <=> (S)-Ureidoglycine + Ammonia + CO2 (R02423, EC 3.5.3.9). Catalysed by allantoate deiminase: XAC29_01545.
- Urate <=> 5-Hydroxyisourate. Urate + NADH + H+ + Oxygen <=> 5-Hydroxyisourate + NAD+ + H2O (R09514, EC 1.14.13.113). Catalysed by FAD-dependent urate hydroxylase: XAC29_01520.
- Acrylic acid <=> Propenoyl-CoA. Acetyl-CoA + Acrylic acid <=> Acetate + Propenoyl-CoA (R05509, EC 2.8.3.12). Catalysed by glutaconate CoA-transferase, subunit A: XAC29_01880; glutaconate CoA-transferase, subunit B: XAC29_01885.
- Acrylic acid <=> Acrylamide. Acrylic acid + Ammonia <=> Acrylamide + H2O (R05551, EC 3.5.1.4). Catalysed by amidase: XAC29_05065.
- 3'-Phosphoadenylyl sulfate <=> Adenylyl sulfate. 3'-Phosphoadenylyl sulfate + H2O <=> Adenylyl sulfate + Orthophosphate (R00508, EC 3.1.3.7). Catalysed by 3'(2'), 5'-bisphosphate nucleotidase: XAC29_15595.
- Thiosulfate <=> Sulfite. Thiosulfate + Cyanide ion <=> Sulfite + Thiocyanate (R01931, EC 2.8.1.1). Catalysed by thiosulfate/3-mercaptopyruvate sulfurtransferase: XAC29_07995.
- Parapyruvate <=> Pyruvate. Parapyruvate <=> 2 Pyruvate (R00008, EC 4.1.3.17). Catalysed by 4-hydroxy-4-methyl-2-oxoglutarate aldolase: XAC29_20920.
- D-Glucose 1-phosphate <=> UDP-glucose. UTP + D-Glucose 1-phosphate <=> Diphosphate + UDP-glucose (R00289, EC 2.7.7.9). Catalysed by UTP--glucose-1-phosphate uridylyltransferase: XAC29_11625.
- UDP-glucose <=> UDP-glucuronate. UDP-glucose + H2O + 2 NAD+ <=> UDP-glucuronate + 2 NADH + 2 H+ (R00286, EC 1.1.1.22). Catalysed by UDPglucose 6-dehydrogenase: XAC29_07825, XAC29_18230.
- 4-Carboxy-4-hydroxy-2-oxoadipate <=> Pyruvate + Oxaloacetate. 4-Carboxy-4-hydroxy-2-oxoadipate <=> Oxaloacetate + Pyruvate (R00350, EC 4.1.3.17). Catalysed by 4-hydroxy-4-methyl-2-oxoglutarate aldolase: XAC29_20920.
- Ethanol <=> Acetaldehyde. Ethanol + NADP+ <=> Acetaldehyde + NADPH + H+ (R00746, EC 1.1.1.2). Catalysed by alcohol dehydrogenase (NADP+): XAC29_00160.
- Ethanol <=> Acetaldehyde. Ethanol + NAD+ <=> Acetaldehyde + NADH + H+ (R00754, EC 1.1.1.1). Catalysed by alcohol dehydrogenase: XAC29_14405; S-(hydroxymethyl)glutathione dehydrogenase / alcohol dehydrogenase: XAC29_03310, XAC29_03735.
- D-Fructose 1-phosphate <=> Glycerone phosphate. D-Fructose 1-phosphate <=> Glycerone phosphate + D-Glyceraldehyde (R02568, EC 4.1.2.13). Catalysed by fructose-bisphosphate aldolase, class I: XAC29_17040.
- D-Glucose 1-phosphate <=> alpha-D-Glucose. D-Glucose 1-phosphate + H2O <=> alpha-D-Glucose + Orthophosphate (R00947, EC 3.1.3.10). Catalysed by glucose-1-phosphatase: XAC29_17450.
- alpha-D-Glucose <=> beta-D-Glucose (R01602, EC 5.1.3.3). Catalysed by aldose 1-epimerase: XAC29_06475.
- D-Glucono-1,5-lactone <=> D-Gluconic acid. D-Glucono-1,5-lactone + H2O <=> D-Gluconic acid (R01519, EC 3.1.1.17). Catalysed by gluconolactonase: XAC29_02790, XAC29_21430.
- beta-D-Glucose <=> beta-D-Glucose 6-phosphate. ATP + beta-D-Glucose <=> ADP + beta-D-Glucose 6-phosphate (R01600, EC 2.7.1.2). Catalysed by glucokinase: glk (XAC29_10465), XAC29_15615, XAC29_15875.
- alpha-D-Glucose <=> alpha-D-Glucose 6-phosphate. ATP + alpha-D-Glucose <=> ADP + alpha-D-Glucose 6-phosphate (R01786, EC 2.7.1.2). Catalysed by glucokinase: glk, XAC29_15615, XAC29_15875.
- D-Glucose 1-phosphate <=> alpha-D-Glucose 6-phosphate (R00959, EC 5.4.2.2). Catalysed by phosphomannomutase / phosphoglucomutase: XAC29_18220, XAC29_19845.
- Butanoyl-CoA <=> Crotonoyl-CoA. Butanoyl-CoA + NAD+ <=> Crotonoyl-CoA + NADH + H+ (R01171, EC 1.3.1.44). Catalysed by enoyl-[acyl-carrier protein] reductase / trans-2-enoyl-CoA reductase (NAD+): XAC29_00710.
- Benzoyl phosphate <=> Benzoate. Benzoyl phosphate + H2O <=> Benzoate + Orthophosphate (R01421, EC 3.6.1.7). Catalysed by acylphosphatase: XAC29_04775.
- D-Glucuronate <=> D-Fructuronate (R01482, EC 5.3.1.12). Catalysed by glucuronate isomerase: XAC29_21445.
- Pyridoxamine <=> Pyridoxal. Pyridoxamine + H2O + Oxygen <=> Pyridoxal + Ammonia + Hydrogen peroxide (R01710, EC 1.4.3.5). Catalysed by pyridoxamine 5'-phosphate oxidase: XAC29_15305.
- Pyridoxine <=> Pyridoxal. Pyridoxine + Oxygen <=> Pyridoxal + Hydrogen peroxide (R01711, EC 1.4.3.5). Catalysed by pyridoxamine 5'-phosphate oxidase: XAC29_15305.
- L-Homoserine <=> O-Phospho-L-homoserine. ATP + L-Homoserine <=> ADP + O-Phospho-L-homoserine (R01771, EC 2.7.1.39). Catalysed by homoserine kinase: XAC29_09160.
- O-Phospho-L-homoserine <=> L-Threonine. O-Phospho-L-homoserine + H2O <=> L-Threonine + Orthophosphate (R01466, EC 4.2.3.1). Catalysed by threonine synthase: XAC29_09170.
- L-Threonine <=> Glycine. L-Threonine <=> Glycine + Acetaldehyde (R00751, EC 4.1.2.48). Catalysed by threonine aldolase: XAC29_02440.
- L-Homoserine <=> L-Aspartate 4-semialdehyde. L-Homoserine + NAD+ <=> L-Aspartate 4-semialdehyde + NADH + H+ (R01773, EC 1.1.1.3). Catalysed by homoserine dehydrogenase: XAC29_15455; bifunctional aspartokinase / homoserine dehydrogenase 1: thrA.
- L-Homoserine <=> L-Aspartate 4-semialdehyde. L-Homoserine + NADP+ <=> L-Aspartate 4-semialdehyde + NADPH + H+ (R01775, EC 1.1.1.3). Catalysed by homoserine dehydrogenase: XAC29_15455; bifunctional aspartokinase / homoserine dehydrogenase 1: thrA.
- L-Homoserine <=> O-Succinyl-L-homoserine. Succinyl-CoA + L-Homoserine <=> CoA + O-Succinyl-L-homoserine (R01777, EC 2.3.1.46). Catalysed by homoserine O-acetyltransferase/O-succinyltransferase: XAC29_15470.
- Pectate <=> Digalacturonate. Pectate + H2O <=> Digalacturonate + Pectate (R02360, EC 3.2.1.15). Catalysed by polygalacturonase: XAC29_03355, XAC29_12030.
- Pectate <=> 4-(4-Deoxy-alpha-D-gluc-4-enuronosyl)-D-galacturonate. Pectate <=> 4-(4-Deoxy-alpha-D-gluc-4-enuronosyl)-D-galacturonate + Pectate (R02361, EC 4.2.2.2). Catalysed by pectate lyase: XAC29_12025, XAC29_15180, XAC29_18135.
- 2,4-Diketo-3-deoxy-L-fuconate <=> (S)-Lactate. 2,4-Diketo-3-deoxy-L-fuconate + H2O <=> (S)-Lactate + Pyruvate (R10691, EC 3.7.1.26). Catalysed by 2,4-didehydro-3-deoxy-L-rhamnonate hydrolase: XAC29_21090.
- D-Mannonate <=> D-Fructuronate. D-Mannonate + NAD+ <=> D-Fructuronate + NADH + H+ (R02454, EC 1.1.1.57). Catalysed by fructuronate reductase: XAC29_21350.
- epsilon-Caprolactone <=> 6-Hydroxyhexanoic acid. epsilon-Caprolactone + H2O <=> 6-Hydroxyhexanoic acid (R03751, EC 3.1.1.17). Catalysed by gluconolactonase: XAC29_02790, XAC29_21430.
- N-Succinyl-LL-2,6-diaminoheptanedioate <=> LL-2,6-Diaminoheptanedioate. N-Succinyl-LL-2,6-diaminoheptanedioate + H2O <=> Succinate + LL-2,6-Diaminoheptanedioate (R02734, EC 3.5.1.18). Catalysed by succinyl-diaminopimelate desuccinylase: XAC29_07230.
- LL-2,6-Diaminoheptanedioate <=> meso-2,6-Diaminoheptanedioate (R02735, EC 5.1.1.7). Catalysed by diaminopimelate epimerase: dapF (XAC29_03220).
- meso-2,6-Diaminoheptanedioate <=> L-Lysine. meso-2,6-Diaminoheptanedioate <=> L-Lysine + CO2 (R00451, EC 4.1.1.20). Catalysed by diaminopimelate decarboxylase: XAC29_16185; bifunctional diaminopimelate decarboxylase / aspartate kinase: XAC29_14800.
- Vanillate <=> 3,4-Dihydroxybenzoate. Vanillate + Oxygen + NADH + H+ <=> 3,4-Dihydroxybenzoate + NAD+ + H2O + Formaldehyde (R05274, EC 1.14.13.82). Catalysed by vanillate monooxygenase: XAC29_01875.
- L-Fuculose 1-phosphate <=> (S)-Lactaldehyde + Glycerone phosphate. L-Fuculose 1-phosphate <=> Glycerone phosphate + (S)-Lactaldehyde (R02262, EC 4.1.2.17). Catalysed by L-fuculose-phosphate aldolase: XAC29_21405.
- D-Fructose <=> D-Fructose 1-phosphate. Protein N(pi)-phospho-L-histidine + D-Fructose <=> Protein histidine + D-Fructose 1-phosphate (R03232, EC 2.7.1.202). Catalysed by fructose PTS system EIIBC or EIIC component: XAC29_12710.
- 2-Carboxy-2,5-dihydro-5-oxofuran-2-acetate <=> 3-Carboxy-cis,cis-muconate (R03307, EC 5.5.1.2). Catalysed by 3-carboxy-cis,cis-muconate cycloisomerase: XAC29_01905.
- 2-Carboxy-2,5-dihydro-5-oxofuran-2-acetate <=> 2-Oxo-2,3-dihydrofuran-5-acetate. 2-Carboxy-2,5-dihydro-5-oxofuran-2-acetate <=> 2-Oxo-2,3-dihydrofuran-5-acetate + CO2 (R03470, EC 4.1.1.44). Catalysed by 4-carboxymuconolactone decarboxylase: XAC29_01915.
- D-Allose 6-phosphate <=> D-Allulose 6-phosphate (R09030, EC 5.3.1.6). Catalysed by ribose 5-phosphate isomerase B: XAC29_00870.
- 3-Hydroxy-3-(4-methylpent-3-en-1-yl)glutaryl-CoA <=> 7-Methyl-3-oxo-6-octenoyl-CoA. 3-Hydroxy-3-(4-methylpent-3-en-1-yl)glutaryl-CoA <=> 7-Methyl-3-oxo-6-octenoyl-CoA + Acetate (R08090, EC 4.1.3.4). Catalysed by hydroxymethylglutaryl-CoA lyase: XAC29_09330.
- 7-Methyl-3-oxo-6-octenoyl-CoA <=> 5-Methylhex-4-enoyl-CoA + Acetyl-CoA. 7-Methyl-3-oxo-6-octenoyl-CoA + CoA <=> 5-Methylhex-4-enoyl-CoA + Acetyl-CoA (R08091, EC 2.3.1.16). Catalysed by acetyl-CoA acyltransferase: XAC29_10190.
- (2E)-5-Methylhexa-2,4-dienoyl-CoA <=> 3-Hydroxy-5-methylhex-4-enoyl-CoA. (2E)-5-Methylhexa-2,4-dienoyl-CoA + H2O <=> 3-Hydroxy-5-methylhex-4-enoyl-CoA (R08093, EC 4.2.1.17). Catalysed by 3-hydroxyacyl-CoA dehydrogenase / enoyl-CoA hydratase / 3-hydroxybutyryl-CoA epimerase: XAC29_06645.
- 3-Hydroxy-5-methylhex-4-enoyl-CoA <=> 5-Methyl-3-oxo-4-hexenoyl-CoA. 3-Hydroxy-5-methylhex-4-enoyl-CoA + NAD+ <=> 5-Methyl-3-oxo-4-hexenoyl-CoA + NADH + H+ (R08094, EC 1.1.1.35). Catalysed by 3-hydroxyacyl-CoA dehydrogenase / enoyl-CoA hydratase / 3-hydroxybutyryl-CoA epimerase: XAC29_06645.
- 5-Methyl-3-oxo-4-hexenoyl-CoA <=> 3-Methylcrotonyl-CoA. 5-Methyl-3-oxo-4-hexenoyl-CoA + CoA <=> 3-Methylcrotonyl-CoA + Acetyl-CoA (R08095, EC 2.3.1.16). Catalysed by acetyl-CoA acyltransferase: XAC29_10190.
- O-Phospho-L-serine <=> 3-Phosphonooxypyruvate. O-Phospho-L-serine + 2-Oxoglutarate <=> 3-Phosphonooxypyruvate + L-Glutamate (R04173, EC 2.6.1.52). Catalysed by phosphoserine aminotransferase: XAC29_08300.
- 2,3,4,5-Tetrahydrodipicolinate <=> (2S,4S)-4-Hydroxy-2,3,4,5-tetrahydrodipicolinate. 2,3,4,5-Tetrahydrodipicolinate + NAD+ + H2O <=> (2S,4S)-4-Hydroxy-2,3,4,5-tetrahydrodipicolinate + NADH + H+ (R04198, EC 1.17.1.8). Catalysed by 4-hydroxy-tetrahydrodipicolinate reductase: XAC29_09375.
- 2,3,4,5-Tetrahydrodipicolinate <=> (2S,4S)-4-Hydroxy-2,3,4,5-tetrahydrodipicolinate. 2,3,4,5-Tetrahydrodipicolinate + NADP+ + H2O <=> (2S,4S)-4-Hydroxy-2,3,4,5-tetrahydrodipicolinate + NADPH + H+ (R04199, EC 1.17.1.8). Catalysed by 4-hydroxy-tetrahydrodipicolinate reductase: XAC29_09375.
- Protoanemonin <=> cis-Acetylacrylate. Protoanemonin + H2O <=> cis-Acetylacrylate (R05510, EC 3.1.1.45). Catalysed by carboxymethylenebutenolidase: XAC29_13950.
- 2,3,4,5-Tetrahydrodipicolinate <=> N-Succinyl-2-L-amino-6-oxoheptanedioate. Succinyl-CoA + 2,3,4,5-Tetrahydrodipicolinate + H2O <=> CoA + N-Succinyl-2-L-amino-6-oxoheptanedioate (R04365, EC 2.3.1.117). Catalysed by 2,3,4,5-tetrahydropyridine-2,6-dicarboxylate N-succinyltransferase: dapD (XAC29_07220).
- 4-Carboxy-4-hydroxy-2-oxoadipate <=> (1E,3E)-4-Hydroxybuta-1,3-diene-1,2,4-tricarboxylate. 4-Carboxy-4-hydroxy-2-oxoadipate <=> (1E)-4-Oxobut-1-ene-1,2,4-tricarboxylate + H2O (R04478, EC 4.2.1.83). Catalysed by 4-oxalmesaconate hydratase: XAC29_20930.
- (1E,3E)-4-Hydroxybuta-1,3-diene-1,2,4-tricarboxylate <=> (1E)-4-Oxobut-1-ene-1,2,4-tricarboxylate. (1E)-4-Oxobut-1-ene-1,2,4-tricarboxylate <=> (1E,3E)-4-Hydroxybuta-1,3-diene-1,2,4-tricarboxylate (R07839, EC 5.3.2.8). Catalysed by 4-oxalomesaconate tautomerase: XAC29_20925.
- cis-4-Carboxymethylenebut-2-en-4-olide <=> 2-Maleylacetate. cis-4-Carboxymethylenebut-2-en-4-olide + H2O <=> 2-Maleylacetate (R03893, EC 3.1.1.45). Catalysed by carboxymethylenebutenolidase: XAC29_13950.
- Chloroacetaldehyde <=> Chloroacetic acid. Chloroacetaldehyde + NAD+ + H2O <=> Chloroacetic acid + NADH + H+ (R05286, EC 1.2.1.3). Catalysed by aldehyde dehydrogenase (NAD+): XAC29_04490, XAC29_21380.
- trans-3-Chloro-2-propene-1-ol <=> trans-3-Chloroallyl aldehyde. trans-3-Chloro-2-propene-1-ol + NAD+ <=> trans-3-Chloroallyl aldehyde + NADH + H+ (R05233, EC 1.1.1.1). Catalysed by alcohol dehydrogenase: XAC29_14405; S-(hydroxymethyl)glutathione dehydrogenase / alcohol dehydrogenase: XAC29_03310, XAC29_03735.
- trans-3-Chloroallyl aldehyde <=> trans-3-Chloroacrylic acid. trans-3-Chloroallyl aldehyde + H2O <=> trans-3-Chloroacrylic acid + 2 H+ (R05237, EC 1.2.1.3). Catalysed by aldehyde dehydrogenase (NAD+): XAC29_04490, XAC29_21380.
- cis-3-Chloro-2-propene-1-ol <=> cis-3-Chloroallyl aldehyde. cis-3-Chloro-2-propene-1-ol + NAD+ <=> cis-3-Chloroallyl aldehyde + NADH + H+ (R05234, EC 1.1.1.1). Catalysed by alcohol dehydrogenase: XAC29_14405; S-(hydroxymethyl)glutathione dehydrogenase / alcohol dehydrogenase: XAC29_03310, XAC29_03735.
- cis-3-Chloroallyl aldehyde <=> cis-3-Chloroacrylic acid. cis-3-Chloroallyl aldehyde + H2O <=> cis-3-Chloroacrylic acid + 2 H+ (R05238, EC 1.2.1.3). Catalysed by aldehyde dehydrogenase (NAD+): XAC29_04490, XAC29_21380.
- Benzoylacetyl-CoA <=> Benzoyl-CoA. Benzoylacetyl-CoA + CoA <=> Benzoyl-CoA + Acetyl-CoA (R05506, EC 2.3.1.16). Catalysed by acetyl-CoA acyltransferase: XAC29_10190.
- Phenylpropanoate <=> cis-3-(Carboxy-ethyl)-3,5-cyclo-hexadiene-1,2-diol. Phenylpropanoate + Oxygen + NADH + H+ <=> cis-3-(Carboxy-ethyl)-3,5-cyclo-hexadiene-1,2-diol + NAD+ (R06782, EC 1.14.12.19). Catalysed by 3-phenylpropionate/trans-cinnamate dioxygenase ferredoxin component: XAC29_14950.
- cis-2-Chloro-4-carboxymethylenebut-2-en-1,4-olide <=> 2-Chloromaleylacetate. cis-2-Chloro-4-carboxymethylenebut-2-en-1,4-olide + H2O <=> 2-Chloromaleylacetate (R05511, EC 3.1.1.45). Catalysed by carboxymethylenebutenolidase: XAC29_13950.
- trans-4-Carboxymethylenebut-2-en-4-olide <=> 2-Maleylacetate. trans-4-Carboxymethylenebut-2-en-4-olide + H2O <=> 2-Maleylacetate (R06838, EC 3.1.1.45). Catalysed by carboxymethylenebutenolidase: XAC29_13950.
- Urea-1-carboxylate <=> CO2. Urea-1-carboxylate + H2O <=> 2 CO2 + 2 Ammonia (R00005, EC 3.5.1.54). Catalysed by allophanate hydrolase: XAC29_21790.
- D-Mannonate <=> 2-Dehydro-3-deoxy-D-gluconate. D-Mannonate <=> 2-Dehydro-3-deoxy-D-gluconate + H2O (R05606, EC 4.2.1.8). Catalysed by mannonate dehydratase: XAC29_21335.
- 2,5-Dichloro-carboxymethylenebut-2-en-4-olide <=> 2,5-Dichloro-4-oxohex-2-enedioate. 2,5-Dichloro-carboxymethylenebut-2-en-4-olide + H2O <=> 2,5-Dichloro-4-oxohex-2-enedioate (R06835, EC 3.1.1.45). Catalysed by carboxymethylenebutenolidase: XAC29_13950.
- 1-Hydroxymethylnaphthalene <=> 1-Naphthaldehyde. 1-Hydroxymethylnaphthalene + NAD+ <=> 1-Naphthaldehyde + NADH + H+ (R06917, EC 1.1.1.1). Catalysed by alcohol dehydrogenase: XAC29_14405; S-(hydroxymethyl)glutathione dehydrogenase / alcohol dehydrogenase: XAC29_03310, XAC29_03735.
- (2-Naphthyl)methanol <=> 2-Naphthaldehyde. (2-Naphthyl)methanol + NAD+ <=> 2-Naphthaldehyde + NADH + H+ (R06927, EC 1.1.1.1). Catalysed by alcohol dehydrogenase: XAC29_14405; S-(hydroxymethyl)glutathione dehydrogenase / alcohol dehydrogenase: XAC29_03310, XAC29_03735.
- 2-Phenylacetamide <=> Phenylacetic acid. 2-Phenylacetamide + H2O <=> Phenylacetic acid + Ammonia (R02540, EC 3.5.1.4). Catalysed by amidase: XAC29_05065.
- Benzamide <=> Benzoate. Benzamide + H2O <=> Benzoate + Ammonia (R05590, EC 3.5.1.4). Catalysed by amidase: XAC29_05065.
- 5-Fluoromuconolactone <=> 2-Maleylacetate. 5-Fluoromuconolactone + H2O <=> 2-Maleylacetate + Hydrofluoric acid (R08120, EC 3.1.1.45). Catalysed by carboxymethylenebutenolidase: XAC29_13950.
- 4-Fluoromuconolactone <=> 2-Maleylacetate. 4-Fluoromuconolactone + H2O <=> 2-Maleylacetate + Hydrofluoric acid (R08121, EC 3.1.1.45). Catalysed by carboxymethylenebutenolidase: XAC29_13950.
- L-Fucose <=> L-Fucono-1,5-lactone. L-Fucose + NAD+ <=> L-Fucono-1,5-lactone + NADH + H+ (R08926, EC 1.1.1.122). Catalysed by D-threo-aldose 1-dehydrogenase: XAC29_00815, XAC29_21075.
- L-Fucono-1,5-lactone <=> L-Fuconate. L-Fucono-1,5-lactone + H2O <=> L-Fuconate (R10689, EC 3.1.1.120). Catalysed by L-fucono-1,5-lactonase: XAC29_21080.
- L-Fuconate <=> 2-Dehydro-3-deoxy-L-fuconate. L-Fuconate <=> 2-Dehydro-3-deoxy-L-fuconate + H2O (R03688, EC 4.2.1.68). Catalysed by L-fuconate dehydratase: XAC29_21095.
- 2-Dehydro-3-deoxy-L-fuconate <=> 2,4-Diketo-3-deoxy-L-fuconate. 2-Dehydro-3-deoxy-L-fuconate + NAD+ <=> 2,4-Diketo-3-deoxy-L-fuconate + NADH + H+ (R10690, EC 1.1.1.434). Catalysed by 2-dehydro-3-deoxy-L-fuconate 4-dehydrogenase: XAC29_21085.
- 2,3,5-Trichlorodienelactone <=> 2,3,5-Trichloromaleylacetate. 2,3,5-Trichlorodienelactone + H2O <=> 2,3,5-Trichloromaleylacetate (R09136, EC 3.1.1.45). Catalysed by carboxymethylenebutenolidase: XAC29_13950.
- 3-Chloro-2-methyldienelactone <=> 3-Chloro-2-methylmaleylacetate. 3-Chloro-2-methyldienelactone + H2O <=> 3-Chloro-2-methylmaleylacetate (R09220, EC 3.1.1.45). Catalysed by carboxymethylenebutenolidase: XAC29_13950.
- 2-Chloro-5-methyl-cis-dienelactone <=> 2-Chloro-5-methylmaleylacetate. 2-Chloro-5-methyl-cis-dienelactone + H2O <=> 2-Chloro-5-methylmaleylacetate (R09222, EC 3.1.1.45). Catalysed by carboxymethylenebutenolidase: XAC29_13950.
- Methanesulfonic acid <=> Sulfite. Methanesulfonic acid + Reduced FMN + Oxygen <=> FMN + Sulfite + H2O + Formaldehyde (R10206, EC 1.14.14.34, 1.14.14.5). Catalysed by FMN reductase: XAC29_01715, XAC29_04335; alkanesulfonate monooxygenase: XAC29_04330.
- Oxamate <=> Ammonia + Oxalate. Oxamate + H2O <=> Oxalate + Ammonia (R11617, EC 3.5.1.126). Catalysed by oxamate amidohydrolase: XAC29_01565.
- 3,24-Dioxocholest-4-en-26-oyl-CoA <=> 3-Oxochol-4-en-24-oyl-CoA. 3,24-Dioxocholest-4-en-26-oyl-CoA + CoA <=> 3-Oxochol-4-en-24-oyl-CoA + Propanoyl-CoA (R13467, EC 2.3.1.16). Catalysed by acetyl-CoA acyltransferase: XAC29_10190.
- 3,22-Dioxochol-4-en-24-oyl-CoA <=> 3-Oxopregnene-20-carboxyl-CoA. 3,22-Dioxochol-4-en-24-oyl-CoA + CoA <=> 3-Oxopregnene-20-carboxyl-CoA + Acetyl-CoA (R13471, EC 2.3.1.16). Catalysed by acetyl-CoA acyltransferase: XAC29_10190.
- 3-[(3aS,4S,5R,7aS)-5-Hydroxy-7a-methyl-1-oxooctahydro-1H-inden-4-yl]-3-oxopropanoyl-CoA <=> (3aS,4S,5R,7aS)-5-Hydroxy-7a-methyl-1-oxooctahydro-1H-indene-4-carboxyl-CoA + Acetyl-CoA. 3-[(3aS,4S,5R,7aS)-5-Hydroxy-7a-methyl-1-oxooctahydro-1H-inden-4-yl]-3-oxopropanoyl-CoA + CoA <=> (3aS,4S,5R,7aS)-5-Hydroxy-7a-methyl-1-oxooctahydro-1H-indene-4-carboxyl-CoA + Acetyl-CoA (R13479, EC 2.3.1.16). Catalysed by acetyl-CoA acyltransferase: XAC29_10190.
- 9-Carboxy-6-methyl-3,7-dioxononanoyl-CoA <=> 7-Carboxy-4-methyl-5-oxoheptanoyl-CoA. 9-Carboxy-6-methyl-3,7-dioxononanoyl-CoA + CoA <=> 7-Carboxy-4-methyl-5-oxoheptanoyl-CoA + Acetyl-CoA (R13483, EC 2.3.1.16). Catalysed by acetyl-CoA acyltransferase: XAC29_10190.
- Guanidine <=> Carboxyguanidine. ATP + Guanidine + HCO3- <=> ADP + Orthophosphate + Carboxyguanidine (R13626, EC 6.3.4.26). Catalysed by urea/guanidine carboxylase: XAC29_21785.

Other genes on the map
- XAC29_00860: 5-keto-4-deoxyuronate isomerase [K01815; EC 5.3.1.17]
- XAC29_04495: p-hydroxycinnamoyl CoA hydratase/lyase [K18383; EC 4.1.2.61]

Modules complete in this genome
- Pentose phosphate pathway (Pentose phosphate cycle) (M00004)
- Pentose phosphate pathway, oxidative phase, glucose-6P => ribulose-5P (M00006)
- Pentose phosphate pathway, non-oxidative phase, fructose-6P => ribose-5P (M00007)
- Entner-Doudoroff pathway, glucose-6P => glyceraldehyde-3P + pyruvate (M00008)
- Assimilatory sulfate reduction, sulfate => H2S (M00176)
- CAM (Crassulacean acid metabolism), dark (M00168)
- Methylcitrate cycle (M00982)
